One subsystem of Path2Models BMID000000142175, a genome-scale metabolic model of Echinicola vietnamensis (strain DSM 17526 / LMG 23754 / KMM 6221): 14 reactions and 9 genes.
The model assigns no subsystems; reactions are grouped by the KEGG pathway of their KEGG reaction, so a group may be only a fragment of its pathway. Arrows are two-way because the pipeline did not curate directions.

1. butanoyl-CoA:acetyl-CoA C-butanoyltransferase, EC 2.3.1.155, 2.3.1.16, 2.3.1.9
   CoA + 3-oxohexanoyl-CoA ⇌ acetyl-CoA(4-) + butanoyl-CoA  (intracellular)
   Genes: Echvi_3705
   KEGG R01177

2. Acetyl-CoA:acetyl-CoA C-acetyltransferase, EC 2.3.1.16, 2.3.1.9
   CoA + acetoacetyl-CoA(4-) ⇌ 2 acetyl-CoA(4-)  (intracellular)
   Genes: Echvi_3705
   KEGG R00238

3. Glutaryl-CoA:(acceptor) 2,3-oxidoreductase (decarboxylating), EC 1.3.8.6, 1.3.99.7
   H(+) + CO(2) + crotonoyl-CoA(4-) + FADH2 ⇌ 2 H(+) + glutaryl-CoA(5-) + FAD  (intracellular)
   Genes: Echvi_0738 or Echvi_2990
   KEGG R02487

4. Palmitate:CoA ligase (AMP-forming), EC 6.2.1.12, 6.2.1.3
   diphosphate(3-) + AMP + palmitoyl-CoA ⇌ palmitate + CoA + ATP  (intracellular)
   Genes: Echvi_2567
   KEGG R01280

5. (S)-3-Hydroxybutanoyl-CoA hydro-lyase, EC 4.2.1.-, 4.2.1.116, 4.2.1.17, 4.2.1.55
   H2O + crotonoyl-CoA(4-) ⇌ (S)-3-hydroxybutanoyl-CoA(4-)  (intracellular)
   Genes: Echvi_4069
   KEGG R03026

6. (S)-3-Hydroxybutanoyl-CoA:NAD+ oxidoreductase, EC 1.1.1.157, 1.1.1.211, 1.1.1.35
   H(+) + NADH(2-) + acetoacetyl-CoA(4-) ⇌ (S)-3-hydroxybutanoyl-CoA(4-) + NAD(+)  (intracellular)
   Genes: Echvi_1069 or Echvi_3304
   KEGG R01975

7. (S)-hydroxyhexanoyl-CoA:NAD+ oxidoreductase, EC 1.1.1.211, 1.1.1.35
   H(+) + NADH(2-) + 3-oxohexanoyl-CoA ⇌ (S)-3-hydroxyhexanoyl-CoA + NAD(+)  (intracellular)
   Genes: Echvi_1069
   KEGG R04748

8. (S)-hydroxyoctanoyl-CoA:NAD+ oxidoreductase, EC 1.1.1.211, 1.1.1.35
   H(+) + NADH(2-) + 3-oxooctanoyl-CoA ⇌ (S)-3-hydroxyoctanoyl-CoA + NAD(+)  (intracellular)
   Genes: Echvi_1069
   KEGG R04745

9. (S)-hydroxydecanoyl-CoA:NAD+ oxidoreductase, EC 1.1.1.211, 1.1.1.35
   H(+) + NADH(2-) + 3-oxodecanoyl-CoA ⇌ (S)-3-hydroxydecanoyl-CoA + NAD(+)  (intracellular)
   Genes: Echvi_1069
   KEGG R04743

10. (S)-3-hydroxydodecanoyl-CoA:NAD+ oxidoreductase, EC 1.1.1.211, 1.1.1.35
   H(+) + NADH(2-) + 3-oxolauroyl-CoA ⇌ (S)-3-hydroxylauroyl-CoA + NAD(+)  (intracellular)
   Genes: Echvi_1069
   KEGG R04741

11. primary_alcohol:NAD+ oxidoreductase, EC 1.1.1.1, 1.1.1.71
   H(+) + NADH(2-) + aldehyde ⇌ NAD(+) + a primary alcohol  (intracellular)
   Genes: Echvi_3219
   KEGG R00623, R07326

12. (S)-3-Hydroxytetradecanoyl-CoA:NAD+ oxidoreductase, EC 1.1.1.211, 1.1.1.35
   H(+) + NADH(2-) + 3-oxotetradecanoyl-CoA ⇌ (S)-3-hydroxytetradecanoyl-CoA + NAD(+)  (intracellular)
   Genes: Echvi_1069
   KEGG R04739

13. Aldehyde:NAD+ oxidoreductase, EC 1.2.1.3, 1.2.1.5
   H2O + aldehyde + NAD(+) ⇌ 2 H(+) + NADH(2-) + fatty acid anion  (intracellular)
   Genes: Echvi_0481
   KEGG R00538, R00631

14. (S)-3-Hydroxyhexadecanoyl-CoA:NAD+ oxidoreductase, EC 1.1.1.211, 1.1.1.35
   H(+) + NADH(2-) + 3-oxopalmitoyl-CoA(4-) ⇌ NAD(+) + (S)-3-hydroxypalmitoyl-CoA  (intracellular)
   Genes: Echvi_1069
   KEGG R04737

Genes: Echvi_1069, Echvi_3304, Echvi_3705, Echvi_3219, Echvi_0738, Echvi_2990, Echvi_0481, Echvi_2567, Echvi_4069

Subsystem: Fatty acid degradation